One subsystem of Photorhabdus luminescens subsp. laumondii TTO1 SEED model (ModelSEED/ProjectNotebooks), a genome-scale metabolic model of Photorhabdus laumondii subsp. laumondii TTO1: 13 reactions and 11 genes.

- NAD + L-Malate ⇌ NADH + Oxaloacetate + H+ in the cytosol. (S)-malate:NAD+ oxidoreductase (EC 1.1.1.37), encoded by peg.4334.
- H2O + Acetyl-CoA + Oxaloacetate → CoA + H+ + Citrate in the cytosol. Citrate oxaloacetate-lyase ((pro-3S)-CH2COO- -> acetyl-CoA) (EC 2.3.3.1), encoded by peg.1347.
- Citrate ⇌ Isocitrate in the cytosol. citrate hydro-lyase (EC 4.2.1.3), encoded by (peg.2295) or (peg.3455).
- NADP + Isocitrate ⇌ NADPH + H+ + Oxalosuccinate in the cytosol. Isocitrate:NADP+ oxidoreductase (decarboxylating) (EC 1.1.1.42), encoded by peg.2659.
- H+ + Oxalosuccinate → CO2 + 2-Oxoglutarate in the cytosol. Oxalosuccinate:NADP+ oxidoreductase (decarboxylating) (EC 1.1.1.42), encoded by peg.2659.
- 2-Oxoglutarate + TPP + H+ → CO2 + 3-Carboxy-1-hydroxypropyl-ThPP in the cytosol. 2-Oxoglutarate:Thiamin diphosphate 2-oxidoreductase(decarboxylating (EC 1.2.4.2), encoded by peg.1352.
- Lipoamide + 3-Carboxy-1-hydroxypropyl-ThPP ⇌ TPP + S-Succinyldihydrolipoamide in the cytosol. 3-Carboxy-1-hydroxypropyl-ThPP:lipoamde (EC 1.2.4.2), encoded by peg.1352.
- Succinyl-CoA + Dihydrolipoamide ⇌ CoA + S-Succinyldihydrolipoamide in the cytosol. succinyl-CoA:enzyme N6-(dihydrolipoyl)lysine S-succinyltransferase (EC 2.3.1.61), encoded by peg.1353.
- Isocitrate ⇌ H2O + cis-Aconitate in the cytosol. isocitrate hydro-lyase (EC 4.2.1.3), encoded by peg.3455.
- Citrate ⇌ H2O + cis-Aconitate in the cytosol. citrate hydro-lyase (EC 4.2.1.3), encoded by peg.3455.
- L-Malate ⇌ H2O + Fumarate in the cytosol. (S)-Malate hydro-lyase (EC 4.2.1.2), encoded by peg.2229.
- ATP + CoA + Succinate ⇌ ADP + Phosphate + Succinyl-CoA in the cytosol. Succinate:CoA ligase (ADP-forming) (EC 6.2.1.5), encoded by peg.1354 and peg.1355.
- NAD + Dihydrolipoamide ⇌ NADH + H+ + Lipoamide in the cytosol. Dihydrolipoamide:NAD+ oxidoreductase (EC 1.8.1.4), encoded by peg.3457.

Subsystem: TCA Cycle